Transport, periplasmatic in Escherichia coli KTE176 (part 3 of 6)
Subsystem of AGORA2 Escherichia coli KTE176, a genome-scale metabolic model of Escherichia coli KTE176, version 2.01. It holds 1134 reactions.

reaction | equation | compartment | EC | gene rule | PMID
Cut1pp: Copper export via ATPase, periplasmatic | ATP [cytosol] + Cu2+ [cytosol] + H2O [cytosol] => ADP [cytosol] + Cu2+ [periplasm] + H+ [cytosol] + phosphate [cytosol] | several | - | - | -
CVM1GLUCtex: cerivastatin-M1-glucuronide diffusion extracellular to periplasm | cerivastatin-M1-glucuronide [extracellular space] <=> cerivastatin-M1-glucuronide [periplasm] | several | - | - | -
CVM1GLUCt2pp: Glucuronate transport in via proton symport cerivastatin-M1-glucuronide, periplasmatic | cerivastatin-M1-glucuronide [periplasm] + H+ [periplasm] => cerivastatin-M1-glucuronide [cytosol] + H+ [cytosol] | several | - | - | -
CVM23GLUCtex: cerivastatin-M23-glucuronide diffusion extracellular to periplasm | cerivastatin-M23-glucuronide [extracellular space] <=> cerivastatin-M23-glucuronide [periplasm] | several | - | - | -
CVM23GLUCt2pp: Glucuronate transport in via proton symport cerivastatin-M23-glucuronide, periplasmatic | cerivastatin-M23-glucuronide [periplasm] + H+ [periplasm] => cerivastatin-M23-glucuronide [cytosol] + H+ [cytosol] | several | - | - | -
CYTDtex: Cytidine diffusion extracellular to periplasm | Cytidine [extracellular space] <=> Cytidine [periplasm] | several | - | - | -
CYTDt2rpp: Cytidine Transport in via Proton Symport, Reversible, periplasmatic | Cytidine [periplasm] + H+ [periplasm] <=> Cytidine [cytosol] + H+ [cytosol] | several | - | - | -
DAA_GLCtex: Deaminated Amiodarone Glucuronide (M14) diffusion extracellular to periplasm | Deaminated Amiodarone Glucuronide (M14) [extracellular space] <=> Deaminated Amiodarone Glucuronide (M14) [periplasm] | several | - | - | -
DAA_GLCt2pp: Glucuronate transport in via proton symport Deaminated Amiodarone Glucuronide (M14), periplasmatic | Deaminated Amiodarone Glucuronide (M14) [periplasm] + H+ [periplasm] => Deaminated Amiodarone Glucuronide (M14) [cytosol] + H+ [cytosol] | several | - | - | -
DAAtepp: beta-glucuronidase reaction product export Deaminated Amiodarone (M5), periplasmatic | Deaminated Amiodarone (M5) [cytosol] => Deaminated Amiodarone (M5) [periplasm] | several | - | - | -
DAAtex: Deaminated Amiodarone (M5) diffusion extracellular to periplasm | Deaminated Amiodarone (M5) [extracellular space] <=> Deaminated Amiodarone (M5) [periplasm] | several | - | - | -
DAD_2tex: 2-deoxyadenosine diffusion extracellular to periplasm | 2-deoxyadenosine [extracellular space] <=> 2-deoxyadenosine [periplasm] | several | - | - | -
DADNt2rpp: deoxyadenosine transport in via proton symport reversible, periplasmatic | 2-deoxyadenosine [periplasm] + H+ [periplasm] <=> 2-deoxyadenosine [cytosol] + H+ [cytosol] | several | - | - | -
DCF_GLCtex: Diclofenac Acyl Glucuronide diffusion extracellular to periplasm | Diclofenac Acyl Glucuronide [extracellular space] <=> Diclofenac Acyl Glucuronide [periplasm] | several | - | - | -
DCF_GLCt2pp: Glucuronate transport in via proton symport Diclofenac Acyl Glucuronide, periplasmatic | Diclofenac Acyl Glucuronide [periplasm] + H+ [periplasm] => Diclofenac Acyl Glucuronide [cytosol] + H+ [cytosol] | several | - | - | -
DCFtepp: beta-glucuronidase reaction product export Diclofenac, periplasmatic | Diclofenac [cytosol] => Diclofenac [periplasm] | several | - | - | -
DCFtex: Diclofenac diffusion extracellular to periplasm | Diclofenac [extracellular space] <=> Diclofenac [periplasm] | several | - | - | -
DCHACtex: deoxycholic acid diffusion extracellular to periplasm | deoxycholic acid [extracellular space] <=> deoxycholic acid [periplasm] | several | - | - | -
DCYTtex: Deoxycytidine diffusion extracellular to periplasm | Deoxycytidine [extracellular space] <=> Deoxycytidine [periplasm] | several | - | - | -
DCYTt2rpp: deoxycytidine transport in via proton symport reversible, periplasmatic | Deoxycytidine [periplasm] + H+ [periplasm] <=> Deoxycytidine [cytosol] + H+ [cytosol] | several | - | - | -
DDEA_GLCtex: Di-N-Desethylamiodarone Glucuronide Conjugate (DDEA_Glc)  diffusion extracellular to periplasm | Di-N-Desethylamiodarone Glucuronide Conjugate (DDEA_Glc) [extracellular space] <=> Di-N-Desethylamiodarone Glucuronide Conjugate (DDEA_Glc) [periplasm] | several | - | - | -
DDEA_GLCt2pp: Glucuronate transport in via proton symport Di-N-Desethylamiodarone Glucuronide Conjugate (DDEA_Glc), periplasmatic | Di-N-Desethylamiodarone Glucuronide Conjugate (DDEA_Glc) [periplasm] + H+ [periplasm] => Di-N-Desethylamiodarone Glucuronide Conjugate (DDEA_Glc) [cytosol] + H+ [cytosol] | several | - | - | -
DDEAtepp: beta-glucuronidase reaction product export Di-N-Desethylamiodarone (DDEA), periplasmatic | Di-N-Desethylamiodarone (DDEA) [cytosol] => Di-N-Desethylamiodarone (DDEA) [periplasm] | several | - | - | -
DDEAtex: Di-N-Desethylamiodarone (DDEA)  diffusion extracellular to periplasm | Di-N-Desethylamiodarone (DDEA) [extracellular space] <=> Di-N-Desethylamiodarone (DDEA) [periplasm] | several | - | - | -
DES_ASTZL_GLCtex: Desmethylastemozole Glucuronide diffusion extracellular to periplasm | Desmethylastemozole Glucuronide [extracellular space] <=> Desmethylastemozole Glucuronide [periplasm] | several | - | - | -
DES_ASTZL_GLCt2pp: Glucuronate transport in via proton symport Desmethylastemozole Glucuronide, periplasmatic | Desmethylastemozole Glucuronide [periplasm] + H+ [periplasm] => Desmethylastemozole Glucuronide [cytosol] + H+ [cytosol] | several | - | - | -
DES_ASTZLtepp: beta-glucuronidase reaction product export Desmethylastemizole, periplasmatic | Desmethylastemizole [cytosol] => Desmethylastemizole [periplasm] | several | - | - | -
DES_ASTZLtex: Desmethylastemizole diffusion extracellular to periplasm | Desmethylastemizole [extracellular space] <=> Desmethylastemizole [periplasm] | several | - | - | -
DFDCYTDtex: Gemcitabine diffusion extracellular to periplasm | Gemcitabine [extracellular space] <=> Gemcitabine [periplasm] | several | - | - | -
DFDCYTDDepp: Cytidine Deaminase (Gemcitabine), periplasmatic | Gemcitabine + H2O + H+ => 2,2-Difluorodeoxyuridine + Ammonium | periplasm | - | - | -
DFDURItex: 2,2-Difluorodeoxyuridine diffusion extracellular to periplasm | 2,2-Difluorodeoxyuridine [extracellular space] <=> 2,2-Difluorodeoxyuridine [periplasm] | several | - | - | -
DGCHOLtex: glycochenodeoxycholate diffusion extracellular to periplasm | glycochenodeoxycholate [extracellular space] <=> glycochenodeoxycholate [periplasm] | several | - | - | -
DGSNtex: Deoxyguanosine diffusion extracellular to periplasm | Deoxyguanosine [extracellular space] <=> Deoxyguanosine [periplasm] | several | - | - | -
DGSNt2pp: deoxyguanosine transport in via proton symport, periplasmatic | Deoxyguanosine [periplasm] + H+ [periplasm] => Deoxyguanosine [cytosol] + H+ [cytosol] | several | - | - | -
DH5FURAtex: 5,6-Dihydro-5-fluorouracil diffusion extracellular to periplasm | 5,6-Dihydro-5-fluorouracil [extracellular space] <=> 5,6-Dihydro-5-fluorouracil [periplasm] | several | - | - | -
DH5FURAtpp: 5,6-Dihydro 5-Fluoro Uracil Transport via Faciliated Diffusion, periplasmatic | 5,6-Dihydro-5-fluorouracil [periplasm] <=> 5,6-Dihydro-5-fluorouracil [cytosol] | several | - | - | -
DIGOXIN_GLCtex: Digoxin 16-Glucuronide diffusion extracellular to periplasm | Digoxin 16-Glucuronide [extracellular space] <=> Digoxin 16-Glucuronide [periplasm] | several | - | - | -
DIGOXIN_GLCt2pp: Glucuronate transport in via proton symport Digoxin 16-Glucuronide, periplasmatic | Digoxin 16-Glucuronide [periplasm] + H+ [periplasm] => Digoxin 16-Glucuronide [cytosol] + H+ [cytosol] | several | - | - | -
DIGOXINtepp: beta-glucuronidase reaction product export Digoxin, periplasmatic | Digoxin [cytosol] => Digoxin [periplasm] | several | - | - | -
DIGOXINtex: Digoxin diffusion extracellular to periplasm | Digoxin [extracellular space] <=> Digoxin [periplasm] | several | - | - | -
DINtex: Deoxyinosine diffusion extracellular to periplasm | Deoxyinosine [extracellular space] <=> Deoxyinosine [periplasm] | several | - | - | -
DINSt2pp: deoxyinosine transport in via proton symport, periplasmatic | Deoxyinosine [periplasm] + H+ [periplasm] => Deoxyinosine [cytosol] + H+ [cytosol] | several | - | - | -
DLB_GLCtex: Deleobuvir Glucuronide diffusion extracellular to periplasm | Deleobuvir Glucuronide [extracellular space] <=> Deleobuvir Glucuronide [periplasm] | several | - | - | -
DLB_GLCt2pp: Glucuronate transport in via proton symport Deleobuvir Glucuronide, periplasmatic | Deleobuvir Glucuronide [periplasm] + H+ [periplasm] => Deleobuvir Glucuronide [cytosol] + H+ [cytosol] | several | - | - | -
DLBtepp: beta-glucuronidase reaction product export Deleobuvir, periplasmatic | Deleobuvir [cytosol] => Deleobuvir [periplasm] | several | - | - | -
DLBtex: Deleobuvir diffusion extracellular to periplasm | Deleobuvir [extracellular space] <=> Deleobuvir [periplasm] | several | - | - | -
DMAtex: Dimethylamine diffusion extracellular to periplasm | Dimethylamine [extracellular space] <=> Dimethylamine [periplasm] | several | - | - | -
DMAt2rpp: Dimethylamine transport via proton symport, reversible, periplasmatic | Dimethylamine [periplasm] + H+ [periplasm] <=> Dimethylamine [cytosol] + H+ [cytosol] | several | - | - | -
DMSOtex: Dimethyl sulfoxide diffusion extracellular to periplasm | Dimethyl sulfoxide [extracellular space] <=> Dimethyl sulfoxide [periplasm] | several | - | - | -
DMStex: Dimethyl sulfide diffusion extracellular to periplasm | Dimethyl sulfide [extracellular space] <=> Dimethyl sulfide [periplasm] | several | - | - | -
DNPZ_5DEStepp: beta-glucuronidase reaction product export 5-O-Desmethyl Donepezil, periplasmatic | 5-O-Desmethyl Donepezil [cytosol] => 5-O-Desmethyl Donepezil [periplasm] | several | - | - | -
DNPZ_5DEStex: 5-O-Desmethyl Donepezil diffusion extracellular to periplasm | 5-O-Desmethyl Donepezil [extracellular space] <=> 5-O-Desmethyl Donepezil [periplasm] | several | - | - | -
DNPZ_6DEStepp: beta-glucuronidase reaction product export 6-O-Desmethyldonepezil, periplasmatic | 6-O-Desmethyldonepezil [cytosol] => 6-O-Desmethyldonepezil [periplasm] | several | - | - | -
DNPZ_6DEStex: 6-O-Desmethyldonepezil diffusion extracellular to periplasm | 6-O-Desmethyldonepezil [extracellular space] <=> 6-O-Desmethyldonepezil [periplasm] | several | - | - | -
DNPZ_M11tex: Donepezil Metabolite M11 diffusion extracellular to periplasm | Donepezil Metabolite M11 [extracellular space] <=> Donepezil Metabolite M11 [periplasm] | several | - | - | -
DNPZ_M11t2pp: Glucuronate transport in via proton symport Donepezil Metabolite M11, periplasmatic | Donepezil Metabolite M11 [periplasm] + H+ [periplasm] => Donepezil Metabolite M11 [cytosol] + H+ [cytosol] | several | - | - | -
DNPZ_M12tex: Donepezil Metabolite M12 diffusion extracellular to periplasm | Donepezil Metabolite M12 [extracellular space] <=> Donepezil Metabolite M12 [periplasm] | several | - | - | -
DNPZ_M12t2pp: Glucuronate transport in via proton symport Donepezil Metabolite M12, periplasmatic | Donepezil Metabolite M12 [periplasm] + H+ [periplasm] => Donepezil Metabolite M12 [cytosol] + H+ [cytosol] | several | - | - | -
DNPZ_M13tex: Donepezil Metabolite M13 diffusion extracellular to periplasm | Donepezil Metabolite M13 [extracellular space] <=> Donepezil Metabolite M13 [periplasm] | several | - | - | -
DNPZ_M13t2pp: Glucuronate transport in via proton symport Donepezil Metabolite M13, periplasmatic | Donepezil Metabolite M13 [periplasm] + H+ [periplasm] => Donepezil Metabolite M13 [cytosol] + H+ [cytosol] | several | - | - | -
DNPZ_M14tex: Donepezil Metabolite M14 diffusion extracellular to periplasm | Donepezil Metabolite M14 [extracellular space] <=> Donepezil Metabolite M14 [periplasm] | several | - | - | -
DNPZ_M14t2pp: Glucuronate transport in via proton symport Donepezil Metabolite M14, periplasmatic | Donepezil Metabolite M14 [periplasm] + H+ [periplasm] => Donepezil Metabolite M14 [cytosol] + H+ [cytosol] | several | - | - | -
DNPZ_M9tepp: beta-glucuronidase reaction product export Donepezil Metabolite M9, periplasmatic | Donepezil Metabolite M9 [cytosol] => Donepezil Metabolite M9 [periplasm] | several | - | - | -
DNPZ_M9tex: Donepezil Metabolite M9 diffusion extracellular to periplasm | Donepezil Metabolite M9 [extracellular space] <=> Donepezil Metabolite M9 [periplasm] | several | - | - | -
DOH_ETR_GLCtex: Etravarine Dihydroxylated Glucuronide diffusion extracellular to periplasm | Etravarine Dihydroxylated Glucuronide [extracellular space] <=> Etravarine Dihydroxylated Glucuronide [periplasm] | several | - | - | -
DOH_ETR_GLCt2pp: Glucuronate transport in via proton symport Etravarine Dihydroxylated Glucuronide, periplasmatic | Etravarine Dihydroxylated Glucuronide [periplasm] + H+ [periplasm] => Etravarine Dihydroxylated Glucuronide [cytosol] + H+ [cytosol] | several | - | - | -
DOH_ETRtepp: beta-glucuronidase reaction product export Etravarine Dihydroxylated (M4  M5  M6), periplasmatic | Etravarine Dihydroxylated (M4, M5, M6) [cytosol] => Etravarine Dihydroxylated (M4, M5, M6) [periplasm] | several | - | - | -
DOH_ETRtex: Etravarine Dihydroxylated (M4, M5, M6) diffusion extracellular to periplasm | Etravarine Dihydroxylated (M4, M5, M6) [extracellular space] <=> Etravarine Dihydroxylated (M4, M5, M6) [periplasm] | several | - | - | -
DOH_VCZ_GLCtex: Dihydroxyvoriconazole Glucuronide diffusion extracellular to periplasm | Dihydroxyvoriconazole Glucuronide [extracellular space] <=> Dihydroxyvoriconazole Glucuronide [periplasm] | several | - | - | -
DOH_VCZ_GLCt2pp: Glucuronate transport in via proton symport Dihydroxyvoriconazole Glucuronide, periplasmatic | Dihydroxyvoriconazole Glucuronide [periplasm] + H+ [periplasm] => Dihydroxyvoriconazole Glucuronide [cytosol] + H+ [cytosol] | several | - | - | -
DOH_VCZtepp: beta-glucuronidase reaction product export Dihydroxyvoriconazole, periplasmatic | Dihydroxyvoriconazole [cytosol] => Dihydroxyvoriconazole [periplasm] | several | - | - | -
DOH_VCZtex: Dihydroxyvoriconazole diffusion extracellular to periplasm | Dihydroxyvoriconazole [extracellular space] <=> Dihydroxyvoriconazole [periplasm] | several | - | - | -
DRIBtex: 2-deoxy-D-ribose diffusion extracellular to periplasm | 2-deoxy-D-ribose [extracellular space] <=> 2-deoxy-D-ribose [periplasm] | several | - | - | -
DRIBabcpp: Deoxyribose transport via ABC system, periplasmatic | ATP [cytosol] + 2-deoxy-D-ribose [periplasm] + H2O [cytosol] => ADP [cytosol] + 2-deoxy-D-ribose [cytosol] + H+ [cytosol] + phosphate [cytosol] | several | - | - | -
DURItex: Deoxyuridine diffusion extracellular to periplasm | Deoxyuridine [extracellular space] <=> Deoxyuridine [periplasm] | several | - | - | -
DURIt2pp: deoxyuridine transport in via proton symport, periplasmatic | Deoxyuridine [periplasm] + H+ [periplasm] => Deoxyuridine [cytosol] + H+ [cytosol] | several | - | - | -
DXO_GLCtex: Dextrorphan O-Glucuronide diffusion extracellular to periplasm | Dextrorphan O-Glucuronide [extracellular space] <=> Dextrorphan O-Glucuronide [periplasm] | several | - | - | -
DXO_GLCt2pp: Glucuronate transport in via proton symport Dextrorphan O-Glucuronide, periplasmatic | Dextrorphan O-Glucuronide [periplasm] + H+ [periplasm] => Dextrorphan O-Glucuronide [cytosol] + H+ [cytosol] | several | - | - | -
DXOtepp: beta-glucuronidase reaction product export Dextrorphan, periplasmatic | Dextrorphan [cytosol] => Dextrorphan [periplasm] | several | - | - | -
DXOtex: Dextrorphan diffusion extracellular to periplasm | Dextrorphan [extracellular space] <=> Dextrorphan [periplasm] | several | - | - | -
EFV_GLCtex: Efavirenz Glucuronide diffusion extracellular to periplasm | Efavirenz Glucuronide [extracellular space] <=> Efavirenz Glucuronide [periplasm] | several | - | - | -
EFV_GLCt2pp: Glucuronate transport in via proton symport Efavirenz Glucuronide, periplasmatic | Efavirenz Glucuronide [periplasm] + H+ [periplasm] => Efavirenz Glucuronide [cytosol] + H+ [cytosol] | several | - | - | -
EFVtepp: beta-glucuronidase reaction product export Efavirenz, periplasmatic | Efavirenz [cytosol] => Efavirenz [periplasm] | several | - | - | -
EFVtex: Efavirenz diffusion extracellular to periplasm | Efavirenz [extracellular space] <=> Efavirenz [periplasm] | several | - | - | -
ELTR_GLCtex: Eltrombopag Glucuronide (M2) diffusion extracellular to periplasm | Eltrombopag Glucuronide (M2) [extracellular space] <=> Eltrombopag Glucuronide (M2) [periplasm] | several | - | - | -
ELTR_GLCt2pp: Glucuronate transport in via proton symport Eltrombopag Glucuronide (M2), periplasmatic | Eltrombopag Glucuronide (M2) [periplasm] + H+ [periplasm] => Eltrombopag Glucuronide (M2) [cytosol] + H+ [cytosol] | several | - | - | -
ELTR_M3tex: Eltrombopag M3 (Glucuronide Conjugate) diffusion extracellular to periplasm | Eltrombopag M3 (Glucuronide Conjugate) [extracellular space] <=> Eltrombopag M3 (Glucuronide Conjugate) [periplasm] | several | - | - | -
ELTR_M3t2pp: Glucuronate transport in via proton symport Eltrombopag M3 (Glucuronide Conjugate), periplasmatic | Eltrombopag M3 (Glucuronide Conjugate) [periplasm] + H+ [periplasm] => Eltrombopag M3 (Glucuronide Conjugate) [cytosol] + H+ [cytosol] | several | - | - | -
ELTR_M4tex: Eltrombopag M4 (Glucuronide Conjugate) diffusion extracellular to periplasm | Eltrombopag M4 (Glucuronide Conjugate) [extracellular space] <=> Eltrombopag M4 (Glucuronide Conjugate) [periplasm] | several | - | - | -
ELTR_M4t2pp: Glucuronate transport in via proton symport Eltrombopag M4 (Glucuronide Conjugate), periplasmatic | Eltrombopag M4 (Glucuronide Conjugate) [periplasm] + H+ [periplasm] => Eltrombopag M4 (Glucuronide Conjugate) [cytosol] + H+ [cytosol] | several | - | - | -
ELTRtepp: beta-glucuronidase reaction product export Eltrombopag, periplasmatic | Eltrombopag [cytosol] => Eltrombopag [periplasm] | several | - | - | -
ELTRtex: Eltrombopag diffusion extracellular to periplasm | Eltrombopag [extracellular space] <=> Eltrombopag [periplasm] | several | - | - | -
ESTRADIOLGLCtex: 17beta-estradiol 3-glucosiduronic acid diffusion extracellular to periplasm | 17beta-estradiol 3-glucosiduronic acid [extracellular space] <=> 17beta-estradiol 3-glucosiduronic acid [periplasm] | several | - | - | -
ESTRADIOLGLCt2ipp: Glucuronate transport in via proton symport estradiol-17-glucuronide, periplasmatic | 17beta-estradiol 3-glucosiduronic acid [periplasm] + H+ [periplasm] => 17beta-estradiol 3-glucosiduronic acid [cytosol] + H+ [cytosol] | several | - | - | -
ESTRADIOLtepp: beta-glucuronidase reaction product export estradiol, periplasmatic | Estradiol c [cytosol] => Estradiol c [periplasm] | several | - | - | -
ESTRADIOLtex: estradiol diffusion extracellular to periplasm | Estradiol c [extracellular space] <=> Estradiol c [periplasm] | several | - | - | -
ESTRIOLGLCtex: 16-Glucuronide-estriol diffusion extracellular to periplasm | 16-Glucuronide-estriol [extracellular space] <=> 16-Glucuronide-estriol [periplasm] | several | - | - | -
ESTRIOLGLCt2pp: Glucuronate transport in via proton symport estriol-16-glucuronide, periplasmatic | 16-Glucuronide-estriol [periplasm] + H+ [periplasm] => 16-Glucuronide-estriol [cytosol] + H+ [cytosol] | several | - | - | -
ESTRIOLtepp: beta-glucuronidase reaction product export estriol, periplasmatic | Estriol c [cytosol] => Estriol c [periplasm] | several | - | - | -
ESTRIOLtex: estriol diffusion extracellular to periplasm | Estriol c [extracellular space] <=> Estriol c [periplasm] | several | - | - | -
ESTRONEGLCtex: estrone 3-glucosiduronic acid diffusion extracellular to periplasm | estrone 3-glucosiduronic acid [extracellular space] <=> estrone 3-glucosiduronic acid [periplasm] | several | - | - | -
ESTRONEGLCt2pp: Glucuronate transport in via proton symport Estrone-3-glucuronide, periplasmatic | estrone 3-glucosiduronic acid [periplasm] + H+ [periplasm] => estrone 3-glucosiduronic acid [cytosol] + H+ [cytosol] | several | - | - | -
ESTRONEtex: estrone diffusion extracellular to periplasm | Estrone cytosol [extracellular space] <=> Estrone cytosol [periplasm] | several | - | - | -
ESTRONEtpp: beta-glucuronidase reaction product export estrone, periplasmatic | Estrone cytosol [cytosol] => Estrone cytosol [periplasm] | several | - | - | -
ETHAtex: etha[c] diffusion extracellular to periplasm | Ethanolamine [extracellular space] <=> Ethanolamine [periplasm] | several | - | - | -
ETHAt2pp: Ethanolamine transport in via proton symport, periplasmatic | Ethanolamine [periplasm] + H+ [periplasm] => Ethanolamine [cytosol] + H+ [cytosol] | several | - | - | -
ETHSO3tex: ethanesulfonate diffusion extracellular to periplasm | ethanesulfonate [extracellular space] <=> ethanesulfonate [periplasm] | several | - | - | -
ETHSO3abcpp: ethanesulfonate transport via ABC system, periplasmatic | ATP [cytosol] + ethanesulfonate [periplasm] + H2O [cytosol] => ADP [cytosol] + ethanesulfonate [cytosol] + H+ [cytosol] + phosphate [cytosol] | several | - | - | -
ETOHtex: ethanol diffusion extracellular to periplasm | Ethanol [extracellular space] <=> Ethanol [periplasm] | several | - | - | -
ETOHt2rpp: ethanol reversible transport via proton symport, periplasmatic | Ethanol [periplasm] + H+ [periplasm] <=> Ethanol [cytosol] + H+ [cytosol] | several | - | - | -
EZTMB_GLCtex: Ezetimibe Glucuronide diffusion extracellular to periplasm | Ezetimibe Glucuronide [extracellular space] <=> Ezetimibe Glucuronide [periplasm] | several | - | - | -
EZTMB_GLCt2pp: Glucuronate transport in via proton symport Ezetimibe Glucuronide, periplasmatic | Ezetimibe Glucuronide [periplasm] + H+ [periplasm] => Ezetimibe Glucuronide [cytosol] + H+ [cytosol] | several | - | - | -
EZTMBtepp: beta-glucuronidase reaction product export Ezetimibe, periplasmatic | Ezetimibe [cytosol] => Ezetimibe [periplasm] | several | - | - | -
EZTMBtex: Ezetimibe diffusion extracellular to periplasm | Ezetimibe [extracellular space] <=> Ezetimibe [periplasm] | several | - | - | -
FALDtex: formaldehyde diffusion extracellular to periplasm | formaldehyde [extracellular space] <=> formaldehyde [periplasm] | several | - | - | -
r1421pp: Free Diffusion, periplasmatic | formaldehyde [periplasm] <=> formaldehyde [cytosol] | several | - | - | -
FCSNtex: 5-Fluorocytosine diffusion extracellular to periplasm | 5-Fluorocytosine [extracellular space] <=> 5-Fluorocytosine [periplasm] | several | - | - | -
FCSNtpp: 5-fluorocytosine transport via Faciliated Diffusion, periplasmatic | 5-Fluorocytosine [periplasm] <=> 5-Fluorocytosine [cytosol] | several | - | - | -
FE2tex: Fe2+ diffusion extracellular to periplasm | Fe2+ [extracellular space] <=> Fe2+ [periplasm] | several | - | - | -
FE2abcpp: iron (II) transport via ABC system, periplasmatic | ATP [cytosol] + Fe2+ [periplasm] + H2O [cytosol] => ADP [cytosol] + Fe2+ [cytosol] + H+ [cytosol] + phosphate [cytosol] | several | - | - | -
FE3tex: Fe3+ diffusion extracellular to periplasm | Fe3+ [extracellular space] <=> Fe3+ [periplasm] | several | - | - | -
FE3abcpp: iron (III) transport via ABC system, periplasmatic | ATP [cytosol] + Fe3+ [periplasm] + H2O [cytosol] => ADP [cytosol] + Fe3+ [cytosol] + H+ [cytosol] + phosphate [cytosol] | several | 3.6.3.30 | - | -
FE3t4pp: iron III transport, periplasmatic | Fe3+ [periplasm] => Fe3+ [cytosol] | several | - | - | -
FECRMtex: Ferrichrome diffusion extracellular to periplasm | Ferrichrome [extracellular space] <=> Ferrichrome [periplasm] | several | - | - | -
FECRMabcpp: Ferrichrome transport via ABC module, periplasmatic | ATP [cytosol] + Ferrichrome [periplasm] + H2O [cytosol] => ADP [cytosol] + Ferrichrome [cytosol] + H+ [cytosol] + phosphate [cytosol] | several | 3.6.3.34 | - | -
FOLtepp: Folate secretion, periplasmatic | Folate [cytosol] => Folate [periplasm] | several | - | - | -
FOLtex: Folate diffusion extracellular to periplasm | Folate [extracellular space] <=> Folate [periplasm] | several | - | - | -
FORtex: Formate diffusion extracellular to periplasm | Formate [extracellular space] <=> Formate [periplasm] | several | - | - | -
FORtpp: formate transport via diffusion, periplasmatic | Formate [periplasm] <=> Formate [cytosol] | several | - | - | -
FRUURtex: D-Fructuronate diffusion extracellular to periplasm | D-Fructuronate [extracellular space] <=> D-Fructuronate [periplasm] | several | - | - | -
FRUURt2rpp: D-fructuronate transport via proton symport, reversible, periplasmatic | D-Fructuronate [periplasm] + H+ [periplasm] <=> D-Fructuronate [cytosol] + H+ [cytosol] | several | - | - | -
FRUtex: D-Fructose diffusion extracellular to periplasm | D-Fructose [extracellular space] <=> D-Fructose [periplasm] | several | - | - | -
FRUptspp: D-fructose transport via PEP:Pyr PTS, periplasmatic | D-Fructose [periplasm] + Phosphoenolpyruvate [cytosol] => D-Fructose 1-phosphate [cytosol] + Pyruvate [cytosol] | several | - | - | -
FUC1P_Ltex: L-Fucose 1-phosphate diffusion extracellular to periplasm | L-Fucose 1-phosphate [extracellular space] <=> L-Fucose 1-phosphate [periplasm] | several | - | - | -
F1PPtpp: Fucose 1-phosphate transport via phosphate antiport, periplasmatic | L-Fucose 1-phosphate [periplasm] + 2 phosphate [cytosol] <=> L-Fucose 1-phosphate [cytosol] + 2 phosphate [periplasm] | several | - | - | -
FUMtex: Fumarate diffusion extracellular to periplasm | Fumarate [extracellular space] <=> Fumarate [periplasm] | several | - | - | -
FUMt2_2pp: Fumarate transport via proton symport (2 H), periplasmatic | Fumarate [periplasm] + 2 H+ [periplasm] => Fumarate [cytosol] + 2 H+ [cytosol] | several | - | - | -
FUMtpp: Fumarate transport via diffusion, periplasmatic | Fumarate [cytosol] <=> Fumarate [periplasm] | several | - | - | -
FUMt2pp: fumarate irreversible transport via symport, periplasmatic | Fumarate [periplasm] + H+ [periplasm] => Fumarate [cytosol] + H+ [cytosol] | several | - | - | -
FVSGLUCtex: fluvstatin-glucuronide diffusion extracellular to periplasm | fluvstatin-glucuronide [extracellular space] <=> fluvstatin-glucuronide [periplasm] | several | - | - | -
FVSGLUCt2pp: Glucuronate transport in via proton symport fluvstatin-glucuronide, periplasmatic | fluvstatin-glucuronide [periplasm] + H+ [periplasm] => fluvstatin-glucuronide [cytosol] + H+ [cytosol] | several | - | - | -
FVSTETGLUtex: des-isopropyl-dihydro-fluvastatin-tetranor-glucuronide diffusion extracellular to periplasm | des-isopropyl-dihydro-fluvastatin-tetranor-glucuronide [extracellular space] <=> des-isopropyl-dihydro-fluvastatin-tetranor-glucuronide [periplasm] | several | - | - | -
FVSTETGLUt2pp: Glucuronate transport in via proton symport des-isopropyl-dihydro-fluvastatin-tetranor-glucuronide, periplasmatic | des-isopropyl-dihydro-fluvastatin-tetranor-glucuronide [periplasm] + H+ [periplasm] => des-isopropyl-dihydro-fluvastatin-tetranor-glucuronide [cytosol] + H+ [cytosol] | several | - | - | -
FVSTETtepp: beta-glucuronidase reaction product export des-isopropyl-dihydro-fluvastatin-tetranor, periplasmatic | des-isopropyl-dihydro-fluvastatin-tetranor [cytosol] => des-isopropyl-dihydro-fluvastatin-tetranor [periplasm] | several | - | - | -
FVSTETtex: des-isopropyl-dihydro-fluvastatin-tetranor diffusion extracellular to periplasm | des-isopropyl-dihydro-fluvastatin-tetranor [extracellular space] <=> des-isopropyl-dihydro-fluvastatin-tetranor [periplasm] | several | - | - | -
FVStepp: beta-glucuronidase reaction product export fluvastatin, periplasmatic | fluvastatin [cytosol] => fluvastatin [periplasm] | several | - | - | -
FVStex: fluvastatin diffusion extracellular to periplasm | fluvastatin [extracellular space] <=> fluvastatin [periplasm] | several | - | - | -
G6Ptex: D-Glucose 6-phosphate diffusion extracellular to periplasm | D-Glucose 6-phosphate [extracellular space] <=> D-Glucose 6-phosphate [periplasm] | several | - | - | -
G6Pt6_2pp: Glucose-6-phosphate transport via phosphate antiport, periplasmatic | D-Glucose 6-phosphate [periplasm] + 2 phosphate [cytosol] => D-Glucose 6-phosphate [cytosol] + 2 phosphate [periplasm] | several | - | - | -
GALCTN_Dtex: D-Galactonate diffusion extracellular to periplasm | D-Galactonate [extracellular space] <=> D-Galactonate [periplasm] | several | - | - | -
GALCTNt2rpp: D-galactonate transport via proton symport, reversible, periplasmatic | D-Galactonate [periplasm] + H+ [periplasm] <=> D-Galactonate [cytosol] + H+ [cytosol] | several | - | - | -
GALCT_Dtex: D-Galactarate diffusion extracellular to periplasm | D-Galactarate [extracellular space] <=> D-Galactarate [periplasm] | several | - | - | -
GALACtpp: galactarate transport in via proton symport, periplasmatic | D-Galactarate [periplasm] + H+ [periplasm] <=> D-Galactarate [cytosol] + H+ [cytosol] | several | - | - | -
GALTtex: galactitol diffusion extracellular to periplasm | galactitol [extracellular space] <=> galactitol [periplasm] | several | - | - | -
GALTptspp: Galactitol transport via PEP:Pyr PTS, periplasmatic | galactitol [periplasm] + Phosphoenolpyruvate [cytosol] => Galactitol 1-phosphate [cytosol] + Pyruvate [cytosol] | several | - | - | -
GALURt2rpp: galacturonate transport in via proton symport, periplasmatic | D-Galacturonate [cytosol] + H+ [cytosol] <=> D-Galacturonate [periplasm] + H+ [periplasm] | several | - | - | -
GALURtex: D-Galacturonate diffusion extracellular to periplasm | D-Galacturonate [extracellular space] <=> D-Galacturonate [periplasm] | several | - | - | -
GALtex: D-Galactose diffusion extracellular to periplasm | D-Galactose [extracellular space] <=> D-Galactose [periplasm] | several | - | - | -
GALabcpp: D-galactose transport via ABC system, periplasmatic | ATP [cytosol] + D-Galactose [periplasm] + H2O [cytosol] => ADP [cytosol] + D-Galactose [cytosol] + H+ [cytosol] + phosphate [cytosol] | several | 3.6.3.17 | - | -
GALt1rpp: Galactose Transport (Uniport), periplasmatic | D-Galactose [periplasm] <=> D-Galactose [cytosol] | several | - | - | -
GALt2_2ipp: D-Galactose Transport via Proton Symport, periplasmatic | D-Galactose [periplasm] + 2 H+ [periplasm] => D-Galactose [cytosol] + 2 H+ [cytosol] | several | - | - | -
GAMtex: D-Glucosamine diffusion extracellular to periplasm | D-Glucosamine [extracellular space] <=> D-Glucosamine [periplasm] | several | - | - | -
GAMptspp: D-glucosamine transport via PEP:Pyr PTS, periplasmatic | D-Glucosamine [periplasm] + Phosphoenolpyruvate [cytosol] => D-Glucosamine 6-phosphate [cytosol] + Pyruvate [cytosol] | several | - | - | -
GBBTNtpp: gamma-butyrobetaine transport, periplasmatic | gamma-butyrobetaine [cytosol] => gamma-butyrobetaine [periplasm] | several | - | - | -
GCHOLAtex: Glycocholate diffusion extracellular to periplasm | glycocholate [extracellular space] <=> glycocholate [periplasm] | several | - | - | -
GLC3MEACPtex: glucuronide-conjugate of 3-methoxy-acetaminophen diffusion extracellular to periplasm | glucuronide-conjugate of 3-methoxy-acetaminophen [extracellular space] <=> glucuronide-conjugate of 3-methoxy-acetaminophen [periplasm] | several | - | - | -
GLC3MEACPt2pp: Glucuronate transport in via proton symport glucuronide-conjugate of 3-methoxy-acetaminophen, periplasmatic | glucuronide-conjugate of 3-methoxy-acetaminophen [periplasm] + H+ [periplasm] => glucuronide-conjugate of 3-methoxy-acetaminophen [cytosol] + H+ [cytosol] | several | - | - | -
GLCNtex: D-gluconate diffusion extracellular to periplasm | D-gluconate [extracellular space] <=> D-gluconate [periplasm] | several | - | - | -
GLCNt2rpp: D-gluconate transport via proton symport, reversible, periplasmatic | D-gluconate [periplasm] + H+ [periplasm] <=> D-gluconate [cytosol] + H+ [cytosol] | several | - | - | -
GLCRtex: D-glucarate(2-) diffusion extracellular to periplasm | D-glucarate(2-) [extracellular space] <=> D-glucarate(2-) [periplasm] | several | - | - | -
GLCRt2pp: glucarate transport in via proton symport, periplasmatic | D-glucarate(2-) [periplasm] + H+ [periplasm] <=> D-glucarate(2-) [cytosol] + H+ [cytosol] | several | - | - | -
GLCURtex: D-glucuronate diffusion extracellular to periplasm | D-glucuronate [extracellular space] <=> D-glucuronate [periplasm] | several | - | - | -
GLCURt2rpp: glucuronate transport in via proton symport, periplasmatic | D-glucuronate [periplasm] + H+ [periplasm] <=> D-glucuronate [cytosol] + H+ [cytosol] | several | - | - | -
GLC_Dtex: D-glucose diffusion extracellular to periplasm | D-glucose [extracellular space] <=> D-glucose [periplasm] | several | - | - | -
GLCabcpp: D-glucose transport via ABC system, periplasmatic | ATP [cytosol] + D-glucose [periplasm] + H2O [cytosol] => ADP [cytosol] + D-glucose [cytosol] + H+ [cytosol] + phosphate [cytosol] | several | 3.6.3.17 | - | -
GLCptspp: D-glucose transport via PEP:Pyr PTS, periplasmatic | D-glucose [periplasm] + Phosphoenolpyruvate [cytosol] => D-Glucose 6-phosphate [cytosol] + Pyruvate [cytosol] | several | - | - | -
GLN_Ltex: L-glutamine diffusion extracellular to periplasm | L-glutamine [extracellular space] <=> L-glutamine [periplasm] | several | - | - | -
GLNabcpp: L-glutamine transport via ABC system, periplasmatic | ATP [cytosol] + L-glutamine [periplasm] + H2O [cytosol] => ADP [cytosol] + L-glutamine [cytosol] + H+ [cytosol] + phosphate [cytosol] | several | 3.6.3.21 | - | -
GLNt2rpp: L-glutamine reversible transport via proton symport, periplasmatic | L-glutamine [periplasm] + H+ [periplasm] <=> L-glutamine [cytosol] + H+ [cytosol] | several | - | - | -
GLTMN_GLCtex: Galantamine Glucuronide diffusion extracellular to periplasm | Galantamine Glucuronide [extracellular space] <=> Galantamine Glucuronide [periplasm] | several | - | - | -
GLTMN_GLCt2pp: Glucuronate transport in via proton symport Galantamine Glucuronide, periplasmatic | Galantamine Glucuronide [periplasm] + H+ [periplasm] => Galantamine Glucuronide [cytosol] + H+ [cytosol] | several | - | - | -
GLTMNtepp: beta-glucuronidase reaction product export Galantamine, periplasmatic | Galantamine [cytosol] => Galantamine [periplasm] | several | - | - | -
GLTMNtex: Galantamine diffusion extracellular to periplasm | Galantamine [extracellular space] <=> Galantamine [periplasm] | several | - | - | -
GLU_Ltex: L-glutamate diffusion extracellular to periplasm | L-glutamate [extracellular space] <=> L-glutamate [periplasm] | several | - | - | -
GLUabcpp: L-glutamate transport via ABC system, periplasmatic | ATP [cytosol] + L-glutamate [periplasm] + H2O [cytosol] => ADP [cytosol] + L-glutamate [cytosol] + H+ [cytosol] + phosphate [cytosol] | several | 3.6.3.21 | - | -
GLUt2pp: L-glutamate transport in via proton symport, periplasmatic | L-glutamate [periplasm] + H+ [periplasm] => L-glutamate [cytosol] + H+ [cytosol] | several | - | - | -
r1144pp: Major Facilitator (Mfs) Tcdb:2.A.18.6.3, periplasmatic | L-glutamate [periplasm] + Sodium [periplasm] => L-glutamate [cytosol] + Sodium [cytosol] | several | - | - | -
GLYASNtex: Glycyl-L-asparagine diffusion extracellular to periplasm | Glycyl-L-asparagine [extracellular space] <=> Glycyl-L-asparagine [periplasm] | several | - | - | -
GLYASNabcpp: Glycyl-L-asparagine transport via ABC system, periplasmatic | ATP [cytosol] + Glycyl-L-asparagine [periplasm] + H2O [cytosol] => ADP [cytosol] + Glycyl-L-asparagine [cytosol] + H+ [cytosol] + phosphate [cytosol] | several | - | - | -
GLYASPtex: Glycyl-L-aspartate diffusion extracellular to periplasm | Glycyl-L-aspartate [extracellular space] <=> Glycyl-L-aspartate [periplasm] | several | - | - | -
GLYASPabcpp: Glycyl-L-aspartate transport via ABC system, periplasmatic | ATP [cytosol] + Glycyl-L-aspartate [periplasm] + H2O [cytosol] => ADP [cytosol] + Glycyl-L-aspartate [cytosol] + H+ [cytosol] + phosphate [cytosol] | several | - | - | -
GLYBtex: glycine betaine diffusion extracellular to periplasm | glycine betaine [extracellular space] <=> glycine betaine [periplasm] | several | - | - | -
GLYBabcpp: Glycine betaine transport via ABC system, periplasmatic | ATP [cytosol] + glycine betaine [periplasm] + H2O [cytosol] => ADP [cytosol] + glycine betaine [cytosol] + H+ [cytosol] + phosphate [cytosol] | several | - | - | -
GLYBt2rpp: Glycine betaine transport via proton symport, reversible, periplasmatic | glycine betaine [periplasm] + H+ [periplasm] <=> glycine betaine [cytosol] + H+ [cytosol] | several | - | - | -